Tryptophan metabolism in Salmonella enterica subsp enterica serovar Montevideo str 414877
Subsystem of AGORA2 Salmonella enterica subsp enterica serovar Montevideo str 414877, a genome-scale metabolic model of Salmonella enterica subsp enterica serovar Montevideo str 414877, version 2.01. It holds 16 reactions and 27 genes.

- 5-hydroxy-L-tryptophan + proton -> Carbon dioxide + Serotonin in the cytosol. 5-Hydroxy-L-Tryptophan Decarboxy-Lyase (EC 4.1.1.28), encoded by WP_001005549.1 or SEEM877_RS36605.
- 5-hydroxykynurenine + proton -> 5-Hydroxykynurenamine + Carbon dioxide in the cytosol. 5-Hydroxykynurenamine Decarboxy-Lyase (EC 4.1.1.28), encoded by WP_001005549.1 or SEEM877_RS36605.
- 2 Acetyl-CoA <-> Acetoacetyl-CoA + Coenzyme A in the cytosol. Acetyl Coenzyme A C-Acetyltransferase (EC 2.3.1.9), encoded by (SEEM877_RS28145 or WP_000438785.1 or SEEM877_RS41840 or WP_001248130.1) or (SEEM877_RS32815 or SEEM877_RS28145 or WP_000665979.1 or SEEM877_RS41840).
- chorismate + L-glutamine -> anthranilate + L-glutamate + proton + Pyruvate in the cytosol. anthranilate synthase (EC 4.1.3.27), encoded by 858313.3.3359_1.peg or 858313.3.3360_2_5.peg.
- anthranilate + 5-Phospho-alpha-D-ribose 1-diphosphate -> Diphosphate + N-(5-Phospho-D-ribosyl)anthranilate in the cytosol. anthranilate phosphoribosyltransferase (EC 2.4.2.18), encoded by 858313.3.3360_2_5.peg.
- N-(5-Phospho-D-ribosyl)anthranilate <-> 1-(2-Carboxyphenylamino)-1-deoxy-D-ribulose 5-phosphate in the cytosol. phosphoribosylanthranilate isomerase (EC 5.3.1.24), encoded by 858313.3.3361_9_6.peg.
- 1-(2-Carboxyphenylamino)-1-deoxy-D-ribulose 5-phosphate + proton -> C-(3-Indolyl)-glycerol 3-phosphate + Carbon dioxide + Water in the cytosol. indole-3-glycerol-phosphate synthase (EC 4.1.1.48), encoded by 858313.3.3361_9_6.peg.
- C-(3-Indolyl)-glycerol 3-phosphate + L-serine -> Glyceraldehyde 3-phosphate + Water + L-tryptophan in the cytosol. tryptophan synthase (indoleglycerol phosphate) (EC 4.2.1.20), encoded by 858313.3.3362_11.peg or 858313.3.3363_10.peg.
- C-(3-Indolyl)-glycerol 3-phosphate <-> Glyceraldehyde 3-phosphate + Indole in the cytosol. (1S,2R)-1-C-(indol-3-yl)glycerol 3-phosphate (EC 4.2.1.20), encoded by (SEEM877_RS38995 and SEEM877_RS39000) or SEEM877_RS44065.
- Indole + L-serine -> Water + L-tryptophan in the cytosol. tryptophan synthase (indole) (EC 4.2.1.122, 4.2.1.20), encoded by (SEEM877_RS38995 and SEEM877_RS39000) or SEEM877_RS44065.
- proton + L-tryptophan -> Carbon dioxide + Tryptamine in the cytosol. L-Tryptophan Decarboxy-Lyase (EC 4.1.1.28), encoded by SEEM877_RS36605 or WP_001005549.1.
- chorismate + Ammonium -> anthranilate + Water + proton + Pyruvate in the cytosol. anthranilate synthase 2 (EC 4.1.3.27), encoded by (SEEM877_RS38980 and SEEM877_RS38985) or (WP_000052223.1 or SEEM877_RS44085).
- 5-(beta-Formylethyl)-4,6-dihydroxypicolinate + Water + Nicotinamide adenine dinucleotide phosphate <-> 5-(beta-Carboxyethyl)-4,6-dihydroxypicolinate + 2 proton + Nicotinamide adenine dinucleotide phosphate - reduced in the cytosol. 5-(2-Formylethyl)-4,6-dihydroxypicolinate: NADP+ Oxidoreductase, encoded by WP_001289142.1 or SEEM877_RS26010 or WP_000799940.1.
- 5-(beta-Formylethyl)-4,6-dihydroxypicolinate + Water + Nicotinamide adenine dinucleotide <-> 5-(beta-Carboxyethyl)-4,6-dihydroxypicolinate + 2 proton + Nicotinamide adenine dinucleotide - reduced in the cytosol. 5-(2-Formylethyl)-4,6-dihydroxypicolinate: NAD+ Oxidoreductase, encoded by SEEM877_RS26010 or WP_000799940.1 or WP_001289142.1.
- 2 3-hydroxyanthranilate + 4 O2 -> Cinnavalininate + 2 Hydrogen peroxide + 4 proton + 2 superoxide in the cytosol. Catalase (EC 1.11.1.6), encoded by SEEM877_RS29835 or WP_000019096.1 or SEEM877_RS36630.
- cis,cis-2-amino-3-(3-oxoprop-1-enyl)but-2-enedioate + proton -> 2-aminomuconate 6-semialdehyde(1-) + Carbon dioxide in the cytosol. Picolinic Acid Decarboxylase (EC 4.1.1.45), encoded by WP_001265689.1.